A KEGG organism pathway
Organism: Aspergillus niger (black aspergilli) (Eukaryotes > Fungi > Ascomycetes > Eurotiomycetes)
Genes are placed on KEGG's reference pathway by orthology. The organism may not use every step.
Only part of this genome's gene assignments is listed here.

## Reaction sequence 1
1. ADP => dADP. dADP + Thioredoxin disulfide + H2O <=> Thioredoxin + ADP (R02017, EC 1.17.4.1). Catalysed by ribonucleoside-diphosphate reductase subunit M1: An04g01080; ribonucleoside-diphosphate reductase subunit M2: An14g06870.
2. dADP <=> dATP. ATP + dADP <=> ADP + dATP (R01137, EC 2.7.4.6). Catalysed by nucleoside-diphosphate kinase: An09g05870.
3. New starting compound: GDP => dGDP. dGDP + Thioredoxin disulfide + H2O <=> GDP + Thioredoxin (R02019, EC 1.17.4.1). Catalysed by ribonucleoside-diphosphate reductase subunit M1: An04g01080; ribonucleoside-diphosphate reductase subunit M2: An14g06870.
4. dGDP <=> dGTP. ATP + dGDP <=> ADP + dGTP (R01857, EC 2.7.4.6). Catalysed by nucleoside-diphosphate kinase: An09g05870.
5. New starting compound: CDP => dCDP. dCDP + Thioredoxin disulfide + H2O <=> Thioredoxin + CDP (R02024, EC 1.17.4.1). Catalysed by ribonucleoside-diphosphate reductase subunit M1: An04g01080; ribonucleoside-diphosphate reductase subunit M2: An14g06870.
6. dCDP <=> dCTP. ATP + dCDP <=> ADP + dCTP (R02326, EC 2.7.4.6). Catalysed by nucleoside-diphosphate kinase: An09g05870.
7. New starting compound: UDP <=> dUDP. dUDP + Thioredoxin disulfide + H2O <=> Thioredoxin + UDP (R02018, EC 1.17.4.1). Catalysed by ribonucleoside-diphosphate reductase subunit M1: An04g01080; ribonucleoside-diphosphate reductase subunit M2: An14g06870.
8. dUDP <=> dUTP. ATP + dUDP <=> ADP + dUTP (R02331, EC 2.7.4.6). Catalysed by nucleoside-diphosphate kinase: An09g05870.

## Reaction sequence 2
1. UDP <=> dUDP. Reaction R02018 (An04g01080, An14g06870), as in step 7 of reaction sequence 1.
2. dUDP <=> dUTP. Reaction R02331 (An09g05870), as in step 8 of reaction sequence 1.
3. dUTP => dUMP. dUTP + H2O <=> dUMP + Diphosphate (R02100, EC 3.6.1.23). Catalysed by dUTP diphosphatase: An01g05040.
4. dUMP => dTMP. dUMP + 5,10-Methylenetetrahydrofolate <=> Dihydrofolate + dTMP (R02101, EC 2.1.1.45). Catalysed by thymidylate synthase: An14g00570.
5. dTMP => dTDP. ATP + dTMP <=> ADP + dTDP (R02094, EC 2.7.4.9). Catalysed by dTMP kinase: An09g05840.
6. dTDP <=> dTTP. ATP + dTDP <=> ADP + dTTP (R02093, EC 2.7.4.6). Catalysed by nucleoside-diphosphate kinase: An09g05870.

## Reaction sequence 3
1. UMP <=> UDP. ATP + UMP <=> ADP + UDP (R00158, EC 2.7.4.14). Catalysed by UMP-CMP kinase: An13g00440.
2. UDP <=> UTP. ATP + UDP <=> ADP + UTP (R00156, EC 2.7.4.6). Catalysed by nucleoside-diphosphate kinase: An09g05870.
3. UTP => CTP. ATP + UTP + Ammonia <=> ADP + Orthophosphate + CTP (R00571, EC 6.3.4.2). Catalysed by CTP synthase: An03g01310. Alternatively: ATP + UTP + L-Glutamine + H2O <=> ADP + Orthophosphate + CTP + L-Glutamate (R00573, EC 6.3.4.2). Catalysed by CTP synthase: An03g01310.
4. CTP <=> CDP. ATP + CDP <=> ADP + CTP (R00570, EC 2.7.4.6). Catalysed by nucleoside-diphosphate kinase: An09g05870.

## Reaction sequence 4 (genes listed for only part of it)
1. IMP => N6-(1,2-Dicarboxyethyl)-AMP. GTP + IMP + L-Aspartate <=> GDP + Orthophosphate + N6-(1,2-Dicarboxyethyl)-AMP (R01135, EC 6.3.4.4). Catalysed by adenylosuccinate synthase: An01g13920.
2. N6-(1,2-Dicarboxyethyl)-AMP => AMP. N6-(1,2-Dicarboxyethyl)-AMP <=> Fumarate + AMP (R01083, EC 4.3.2.2). Catalysed by adenylosuccinate lyase: An02g04020.
3. AMP <=> ADP. Reaction R00127 or R00333.
4. ADP <=> ATP. ATP + NDP <=> ADP + Nucleoside triphosphate (R00331, EC 2.7.4.6). Catalysed by nucleoside-diphosphate kinase: An09g05870.

## Further reactions
AMP => IMP. AMP + H2O <=> IMP + Ammonia (R00181, EC 3.5.4.6). Catalysed by AMP deaminase: An03g06970.
Adenosine => Inosine. Adenosine + H2O <=> Inosine + Ammonia (R01560, EC 3.5.4.4). Catalysed by adenosine deaminase: An16g02890; adenosine deaminase CECR1: An08g10280.
Hypoxanthine => Xanthine. Hypoxanthine + NAD+ + H2O <=> Xanthine + NADH + H+ (R01768, EC 1.17.1.4). Catalysed by xanthine dehydrogenase/oxidase: An03g01530, An04g05440.
Hypoxanthine => Xanthine. Hypoxanthine + Oxygen + H2O <=> Xanthine + Hydrogen peroxide (R01769, EC 1.17.3.2). Catalysed by xanthine dehydrogenase/oxidase: An03g01530, An04g05440.
GDP <=> GTP. ATP + GDP <=> ADP + GTP (R00330, EC 2.7.4.6). Catalysed by nucleoside-diphosphate kinase: An09g05870.
ADP => AMP. ADP + H2O <=> AMP + Orthophosphate (R00122, EC 3.6.1.5). Catalysed by Golgi apyrase: An14g02370.
Adenine <=> AMP. AMP + Diphosphate <=> Adenine + 5-Phospho-alpha-D-ribose 1-diphosphate (R00190, EC 2.4.2.7). Catalysed by adenine phosphoribosyltransferase: An12g00320.
GDP => GMP. GDP + H2O <=> GMP + Orthophosphate (R00328, EC 3.6.1.5). Catalysed by Golgi apyrase: An14g02370.
CDP => CMP. CDP + H2O <=> CMP + Orthophosphate (R00514, EC 3.6.1.5). Catalysed by Golgi apyrase: An14g02370.
Cytosine => Uracil. Cytosine + H2O <=> Uracil + Ammonia (R00974, EC 3.5.4.1). Catalysed by cytosine/creatinine deaminase: An01g04260.
Uracil => UMP. UMP + Diphosphate <=> Uracil + 5-Phospho-alpha-D-ribose 1-diphosphate (R00966, EC 2.4.2.9). Catalysed by uracil phosphoribosyltransferase: An12g09660, An12g09670, furA (An15g06580), An17g02370.
Uridine => UMP. ATP + Uridine <=> ADP + UMP (R00964, EC 2.7.1.48). Catalysed by uridine kinase: An11g09320.
Uridine => UMP. GTP + Uridine <=> GDP + UMP (R00968, EC 2.7.1.48). Catalysed by uridine kinase: An11g09320.
Uridine => Uracil. Uridine + H2O <=> Uracil + D-Ribose (R01080, EC 3.2.2.3). Catalysed by uridine nucleosidase: An18g04340.
Cytidine => CMP. ATP + Cytidine <=> ADP + CMP (R00513, EC 2.7.1.48). Catalysed by uridine kinase: An11g09320.
CMP <=> CDP. ATP + CMP <=> ADP + CDP (R00512, EC 2.7.4.14). Catalysed by UMP-CMP kinase: An13g00440.
Cytidine => CMP. GTP + Cytidine <=> GDP + CMP (R00517, EC 2.7.1.48). Catalysed by uridine kinase: An11g09320.
Cytidine => Uridine. Cytidine + H2O <=> Uridine + Ammonia (R01878, EC 3.5.4.5). Catalysed by cytidine deaminase: An03g06870.
dCMP => dUMP. dCMP + H2O <=> dUMP + Ammonia (R01663, EC 3.5.4.12). Catalysed by dCMP deaminase: An02g14880.
dUMP => dUDP. ATP + dUMP <=> ADP + dUDP (R02098, EC 2.7.4.9). Catalysed by dTMP kinase: An09g05840.
dCMP <=> dCDP. ATP + dCMP <=> ADP + dCDP (R01665, EC 2.7.4.14). Catalysed by UMP-CMP kinase: An13g00440.
Deoxycytidine => Deoxyuridine. Deoxycytidine + H2O <=> Deoxyuridine + Ammonia (R02485, EC 3.5.4.5). Catalysed by cytidine deaminase: An03g06870.
dTDP => dTMP. dTDP + H2O <=> dTMP + Orthophosphate (R02092, EC 3.6.1.5). Catalysed by Golgi apyrase: An14g02370.
dTTP => dTDP. dTTP + H2O <=> dTDP + Orthophosphate (R02095, EC 3.6.1.5). Catalysed by Golgi apyrase: An14g02370.
dTTP => dTMP. dTTP + H2O <=> dTMP + Diphosphate (R11323, EC 3.6.1.-). Catalysed by nucleoside triphosphate pyrophosphatase: An01g13940.
Adenosine <=> AMP. ATP + Adenosine <=> ADP + AMP (R00185, EC 2.7.1.20). Catalysed by adenosine kinase: An17g01330.
ATP => ADP. ATP + H2O <=> ADP + Orthophosphate (R00086, EC 3.6.1.5). Catalysed by Golgi apyrase: An14g02370.
GTP => GDP. GTP + H2O <=> GDP + Orthophosphate (R00335, EC 3.6.1.5). Catalysed by Golgi apyrase: An14g02370.
UTP => UDP. UTP + H2O <=> UDP + Orthophosphate (R00159, EC 3.6.1.5). Catalysed by Golgi apyrase: An14g02370.
UTP => UMP. UTP + H2O <=> UMP + Diphosphate (R00662, EC 3.6.1.-). Catalysed by nucleoside triphosphate pyrophosphatase: An01g13940.
CTP => CMP. CTP + H2O <=> CMP + Diphosphate (R00515, EC 3.6.1.-). Catalysed by nucleoside triphosphate pyrophosphatase: An01g13940.
CTP => CDP. CTP + H2O <=> CDP + Orthophosphate (R00569, EC 3.6.1.5). Catalysed by Golgi apyrase: An14g02370.
dIDP <=> dITP. ATP + dIDP <=> ADP + dITP (R03530, EC 2.7.4.6). Catalysed by nucleoside-diphosphate kinase: An09g05870.
ITP => IDP. ITP + H2O <=> IDP + Orthophosphate (R00719, EC 3.6.1.5). Catalysed by Golgi apyrase: An14g02370.
IDP <=> ITP. ATP + IDP <=> ADP + ITP (R00722, EC 2.7.4.6). Catalysed by nucleoside-diphosphate kinase: An09g05870.
IDP => IMP. IDP + H2O <=> IMP + Orthophosphate (R00961, EC 3.6.1.5). Catalysed by Golgi apyrase: An14g02370.
Deoxyadenosine => Deoxyinosine. Deoxyadenosine + H2O <=> Deoxyinosine + Ammonia (R02556, EC 3.5.4.4). Catalysed by adenosine deaminase: An16g02890; adenosine deaminase CECR1: An08g10280.

Name of this pathway: Nucleotide metabolism - Aspergillus niger (black aspergilli)
KEGG pathway ang01232
Class: Pathway map

## Modules complete in this genome
Adenine ribonucleotide biosynthesis, IMP => ADP,ATP (M00049)
Pyrimidine ribonucleotide biosynthesis, UMP => UDP/UTP,CDP/CTP (M00052)
Deoxyribonucleotide biosynthesis, ADP/GDP/CDP/UDP => dATP/dGTP/dCTP/dUTP (M00053)
Pyrimidine deoxyribonucleotide biosynthesis, UDP => dTTP (M00938)
